# Carbapenem biosynthesis - Stenotrophomonas maltophilia R551-3
KEGG pathway smt00332
Organism: Stenotrophomonas maltophilia R551-3 (Prokaryotes > Bacteria > other Gammaproteobacteria > Stenotrophomonas)
Genes are placed on KEGG's reference pathway by orthology. The organism may not use every step.
Class: Metabolism > Biosynthesis of other secondary metabolites

## Reactions
L-Glutamate => L-Glutamyl 5-phosphate. ATP + L-Glutamate <=> ADP + L-Glutamyl 5-phosphate (R00239, EC 2.7.2.11). Catalysed by glutamate 5-kinase: Smal_2721.
L-Glutamyl 5-phosphate => L-Glutamate 5-semialdehyde. L-Glutamate 5-semialdehyde + Orthophosphate + NADP+ <=> L-Glutamyl 5-phosphate + NADPH + H+ (R03313, EC 1.2.1.41). Catalysed by glutamate-5-semialdehyde dehydrogenase: Smal_2720.
